A KEGG organism pathway
Organism: Brucella abortus bv. 6 870 (Prokaryotes > Bacteria > Alphaproteobacteria > Brucella)
Genes are placed on KEGG's reference pathway by orthology. The organism may not use every step.

[Reaction sequence 1]
Step 1: Acetyl-CoA + Oxaloacetate <=> Citrate. Citrate + CoA <=> Acetyl-CoA + H2O + Oxaloacetate (R00351, EC 2.3.3.1). Catalysed by citrate synthase: gltA (DO74_738).
Step 2: Citrate <=> Isocitrate. Citrate <=> cis-Aconitate + H2O (R01325, EC 4.2.1.3). Catalysed by aconitate hydratase: acnA (DO74_1771). Then: Isocitrate <=> cis-Aconitate + H2O (R01900, EC 4.2.1.3). Catalysed by aconitate hydratase: acnA. Alternatively: Citrate <=> Isocitrate (R01324, EC 4.2.1.3). Catalysed by aconitate hydratase: acnA.
Step 3: Isocitrate => 2-Oxoglutarate. Isocitrate + NADP+ <=> Oxalosuccinate + NADPH + H+ (R01899, EC 1.1.1.42). Catalysed by isocitrate dehydrogenase: DO74_691. Then: Oxalosuccinate <=> 2-Oxoglutarate + CO2 (R00268, EC 1.1.1.42). Catalysed by isocitrate dehydrogenase: DO74_691. Alternatively: Isocitrate + NADP+ <=> 2-Oxoglutarate + CO2 + NADPH + H+ (R00267, EC 1.1.1.42). Catalysed by isocitrate dehydrogenase: DO74_691.
Step 4: 2-Oxoglutarate + Enzyme N6-(lipoyl)lysine => [Dihydrolipoyllysine-residue succinyltransferase] S-succinyldihydrolipoyllysine. 2-Oxoglutarate + Thiamin diphosphate <=> 3-Carboxy-1-hydroxypropyl-ThPP + CO2 (R00621, EC 1.2.4.2). Catalysed by 2-oxoglutarate dehydrogenase E1 component: sucA (DO74_21). Then: 3-Carboxy-1-hydroxypropyl-ThPP + Enzyme N6-(lipoyl)lysine <=> [Dihydrolipoyllysine-residue succinyltransferase] S-succinyldihydrolipoyllysine + Thiamin diphosphate (R03316, EC 1.2.4.2). Catalysed by 2-oxoglutarate dehydrogenase E1 component: sucA. Alternatively: 2-Oxoglutarate + Enzyme N6-(lipoyl)lysine <=> [Dihydrolipoyllysine-residue succinyltransferase] S-succinyldihydrolipoyllysine + CO2 (R01700, EC 1.2.4.2). Catalysed by 2-oxoglutarate dehydrogenase E1 component: sucA.
Step 5: [Dihydrolipoyllysine-residue succinyltransferase] S-succinyldihydrolipoyllysine <=> Succinyl-CoA + Enzyme N6-(dihydrolipoyl)lysine. Succinyl-CoA + Enzyme N6-(dihydrolipoyl)lysine <=> CoA + [Dihydrolipoyllysine-residue succinyltransferase] S-succinyldihydrolipoyllysine (R02570, EC 2.3.1.61). Catalysed by 2-oxoglutarate dehydrogenase E2 component (dihydrolipoamide succinyltransferase): sucB (DO74_22).
Step 6: Enzyme N6-(dihydrolipoyl)lysine <=> Enzyme N6-(lipoyl)lysine. Enzyme N6-(dihydrolipoyl)lysine + NAD+ <=> Enzyme N6-(lipoyl)lysine + NADH + H+ (R07618, EC 1.8.1.4). Catalysed by dihydrolipoyl dehydrogenase: lpdA (DO74_26), lpdA (DO74_3095), lpdA (DO74_758).
Step 7: Succinyl-CoA <=> Succinate. ATP + Succinate + CoA <=> ADP + Orthophosphate + Succinyl-CoA (R00405, EC 6.2.1.5). Catalysed by succinyl-CoA synthetase alpha subunit: sucD (DO74_20); succinyl-CoA synthetase beta subunit: sucC (DO74_19). Alternatively: Succinyl-CoA + Acetate <=> Acetyl-CoA + Succinate (R10343, EC 2.8.3.18). Catalysed by succinyl-CoA:acetate CoA-transferase: DO74_828.
Step 8: Succinate <=> Fumarate. Quinone + Succinate <=> Hydroquinone + Fumarate (R02164, EC 1.3.5.1). Catalysed by succinate dehydrogenase flavoprotein subunit: sdhA (DO74_43); succinate dehydrogenase iron-sulfur subunit: DO74_44; succinate dehydrogenase cytochrome b subunit: sdhC (DO74_41); succinate dehydrogenase membrane anchor subunit: sdhD (DO74_42).
Step 9: Fumarate <=> (S)-Malate. (S)-Malate <=> Fumarate + H2O (R01082, EC 4.2.1.2). Catalysed by fumarate hydratase, class I: DO74_926; fumarate hydratase, class II: fumC (DO74_2263).
Step 10: (S)-Malate <=> Oxaloacetate. (S)-Malate + NAD+ <=> Oxaloacetate + NADH + H+ (R00342, EC 1.1.1.37). Catalysed by malate dehydrogenase: mdh (DO74_18).

[Reaction sequence 2]
Step 1: Pyruvate + Thiamin diphosphate => 2-(alpha-Hydroxyethyl)thiamine diphosphate. Pyruvate + Thiamin diphosphate <=> 2-(alpha-Hydroxyethyl)thiamine diphosphate + CO2 (R00014, EC 1.2.4.1). Catalysed by pyruvate dehydrogenase E1 component subunit alpha: pdhA (DO74_755); pyruvate dehydrogenase E1 component subunit beta: DO74_756.
Step 2: 2-(alpha-Hydroxyethyl)thiamine diphosphate + Enzyme N6-(lipoyl)lysine <=> [Dihydrolipoyllysine-residue acetyltransferase] S-acetyldihydrolipoyllysine + Thiamin diphosphate (R03270, EC 1.2.4.1). Catalysed by pyruvate dehydrogenase E1 component subunit alpha: pdhA; pyruvate dehydrogenase E1 component subunit beta: DO74_756.
Step 3: [Dihydrolipoyllysine-residue acetyltransferase] S-acetyldihydrolipoyllysine <=> Acetyl-CoA + Enzyme N6-(dihydrolipoyl)lysine. Acetyl-CoA + Enzyme N6-(dihydrolipoyl)lysine <=> CoA + [Dihydrolipoyllysine-residue acetyltransferase] S-acetyldihydrolipoyllysine (R02569, EC 2.3.1.12). Catalysed by pyruvate dehydrogenase E2 component (dihydrolipoyllysine-residue acetyltransferase): DO74_2409, DO74_757.
* Alternative to steps 1-3: Pyruvate => Acetyl-CoA. Pyruvate + CoA + NAD+ <=> Acetyl-CoA + CO2 + NADH + H+ (R00209, EC 1.2.1.104). Catalysed by pyruvate dehydrogenase E1 component subunit alpha: pdhA; pyruvate dehydrogenase E1 component subunit beta: DO74_756; dihydrolipoyl dehydrogenase: lpdA; pyruvate dehydrogenase E2 component (dihydrolipoyllysine-residue acetyltransferase): DO74_2409, DO74_757.
Step 4: Enzyme N6-(dihydrolipoyl)lysine <=> Enzyme N6-(lipoyl)lysine. Reaction R07618 (lpdA), as in step 6 of reaction sequence 1.

[Further reactions]
* Oxaloacetate => Phosphoenolpyruvate. ATP + Oxaloacetate <=> ADP + Phosphoenolpyruvate + CO2 (R00341, EC 4.1.1.49). Catalysed by phosphoenolpyruvate carboxykinase (ATP): pckA (DO74_1951).
* Pyruvate => Oxaloacetate. ATP + Pyruvate + HCO3- <=> ADP + Orthophosphate + Oxaloacetate (R00344, EC 6.4.1.1). Catalysed by pyruvate carboxylase: pyc (DO74_154).

[Compounds on the reference map, across all species]
Pyruvate; Acetyl-CoA; 2-Oxoglutarate; Oxaloacetate; Succinate; Thiamin diphosphate; Phosphoenolpyruvate; Succinyl-CoA; Fumarate; (S)-Malate; Citrate; Isocitrate; cis-Aconitate; 2-(alpha-Hydroxyethyl)thiamine diphosphate; Oxalosuccinate; 3-Carboxy-1-hydroxypropyl-ThPP; Enzyme N6-(lipoyl)lysine; Enzyme N6-(dihydrolipoyl)lysine; [Dihydrolipoyllysine-residue succinyltransferase] S-succinyldihydrolipoyllysine; [Dihydrolipoyllysine-residue acetyltransferase] S-acetyldihydrolipoyllysine

Name of this pathway: Citrate cycle (TCA cycle) - Brucella abortus bv. 6 870
KEGG pathway babr00020
Class: Metabolism > Carbohydrate metabolism

The citrate cycle (TCA cycle, Krebs cycle) is an important aerobic pathway for the final steps of the oxidation of carbohydrates and fatty acids. The cycle starts with acetyl-CoA, the activated form of acetate, derived from glycolysis and pyruvate oxidation for carbohydrates and from beta oxidation of fatty acids. The two-carbon acetyl group in acetyl-CoA is transferred to the four-carbon compound of oxaloacetate to form the six-carbon compound of citrate. In a series of reactions two carbons in citrate are oxidized to CO2 and the reaction pathway supplies NADH for use in the oxidative phosphorylation and other metabolic processes. The pathway also supplies important precursor metabolites including 2-oxoglutarate. At the end of the cycle the remaining four-carbon part is transformed back to oxaloacetate. According to the genome sequence data, many organisms seem to lack genes for the full cycle, but contain genes for specific segments.

[Modules complete in this genome]
* Citrate cycle, first carbon oxidation, oxaloacetate => 2-oxoglutarate (M00010)
* Citrate cycle, second carbon oxidation, 2-oxoglutarate => oxaloacetate (M00011)
* Gluconeogenesis, oxaloacetate => fructose-6P (M00003)
* Citrate cycle (TCA cycle, Krebs cycle) (M00009)
* Pyruvate oxidation, pyruvate => acetyl-CoA (M00307)

[Related pathways]
* Glycolysis / Gluconeogenesis; Ascorbate and aldarate metabolism; Fatty acid biosynthesis; Fatty acid degradation; Oxidative phosphorylation; Arginine biosynthesis; Alanine, aspartate and glutamate metabolism; Valine, leucine and isoleucine degradation; Tyrosine metabolism; D-Amino acid metabolism; Glyoxylate and dicarboxylate metabolism
